One subsystem of AGORA2 Lactobacillus iners LactinV 11V1 d, a genome-scale metabolic model of Lactobacillus iners LactinV 11V1 d, version 2.01: 10 reactions and 9 genes.
Reactions are grouped by the subsystem they have in other AGORA2 strains.

1. Amide hydrolase
   Amide + H2O <-> R total + Ammonium  (cytoplasm)
   Genes: HMPREF9214_RS03845

2. D-Glyceraldehyde 3-phosphate phosphatase
   L-arginine + Glyceraldehyde 3-phosphate <-> H+ + L-N2-(2-Carboxyethyl)arginine + phosphate  (cytoplasm)
   Genes: HMPREF9214_RS01570 or G6Z82_RS00580 [WP_006730290.1]

3. S-Adenosyl-L-Methionine:tRNA Guanine N7-Methyltransferase;, EC 2.1.1.33
   tRNA-Containing-N7-Methylguanine + S-Adenosyl-L-homocysteine + H+ <-> tRNA-Guanine + S-Adenosyl-L-methionine  (cytoplasm)
   Genes: WP_006730560.1

4. alcohol:NAD+ oxidoreductase
   2-Hydroxymethylnaphthalene + NAD+ <-> 2-Naphthaldehyde + H+ + NADH  (cytoplasm)
   Genes: HMPREF9214_RS04250

5. alcohol:NAD+ oxidoreductase
   1-Hydroxymethylnaphthalene + NAD+ <-> 1-Naphthaldehyde + H+ + NADH  (cytoplasm)
   Genes: HMPREF9214_RS04250

6. primary_alcohol:NAD+ oxidoreductase
   Primary alcohol + NAD+ <-> Aldehyde + H+ + NADH  (cytoplasm)
   Genes: HMPREF9214_RS04250

7. [Acetyl-CoA carboxylase] phosphate phosphohydrolase
   [Acetyl-CoA carboxylase] phosphate + H2O <-> [Acetyl-CoA carboxylase] + H+ + phosphate  (cytoplasm)
   Genes: G6Z82_RS00465 [WP_006729737.1] or WP_006730271.1

8. Secondary_alcohol:NAD+ oxidoreductase
   Secondary alcohol + NAD+ <-> H+ + Ketone + NADH  (cytoplasm)
   Genes: HMPREF9214_RS04250

9. CTP:D-Tagatose 6-Phosphate 1-Phosphotransferase
   D-tagatofuranose 6-phosphate(2-) + CTP <-> D-tagatofuranose 1,6-bisphosphate(4-) + CDP + H+  (cytoplasm)
   Genes: HMPREF9214_RS04675 or HMPREF9214_RS04670

10. ITP:D-Tagatose 6-Phosphate 1-Phosphotransferase
   D-tagatofuranose 6-phosphate(2-) + ITP(3-) <-> D-tagatofuranose 1,6-bisphosphate(4-) + H+ + IDP(3-)  (cytoplasm)
   Genes: HMPREF9214_RS04670 or HMPREF9214_RS04675

Subsystem: Miscellaneous